Pathway: beta-Lactam resistance - Lysinibacillus sp. YS11
KEGG pathway lys01501
Organism: Lysinibacillus sp. YS11 (Prokaryotes > Bacteria > Bacilli > Lysinibacillus)
Genes are placed on KEGG's reference pathway by orthology. The organism may not use every step.
Class: Human Diseases > Drug resistance: antimicrobial

Interactions and regulation (reference wiring, genes placed by orthology)
- LBYS11_08275 [penP] inhibits beta-Lactam antibiotics.
- beta-Lactam antibiotics inhibits LBYS11_07400 [mrcA], LBYS11_17165 [pbp1b] and LBYS11_07295 [abcA].
- beta-Lactam antibiotics indirectly activates LBYS11_08245 [oppA] group (LBYS11_08245 [oppA], LBYS11_04655 [oppA], LBYS11_08250 [oppB], LBYS11_04650 [oppB], LBYS11_08255 [oppC], LBYS11_04645 [oppC], LBYS11_08260 [oppD], LBYS11_04640 [oppD], LBYS11_08265 [oppF], LBYS11_04635 [oppF]).
- LBYS11_08245 [oppA] group indirectly activates LBYS11_09140 [nagZ].

Genes
- LBYS11_09140: beta-N-acetylhexosaminidase [K01207; EC 3.2.1.52]
- LBYS11_08245: peptide ABC transporter substrate-binding protein [K15580]
- LBYS11_04655: ABC transporter substrate-binding protein [K15580]
- LBYS11_08250: ABC transporter permease [K15581]
- LBYS11_04650: ABC transporter permease [K15581]
- LBYS11_08255: ABC transporter permease [K15582]
- LBYS11_04645: diguanylate cyclase [K15582]
- LBYS11_08260: peptide ABC transporter ATP-binding protein [K15583]
- LBYS11_04640: peptide ABC transporter ATP-binding protein [K15583]
- LBYS11_08265: peptide ABC transporter ATP-binding protein [K10823]
- LBYS11_04635: ABC transporter ATP-binding protein [K10823]
- LBYS11_08275: serine hydrolase [K17836; EC 3.5.2.6]
- LBYS11_07295: multidrug ABC transporter permease [K18104; EC 7.6.2.2]
- LBYS11_07400: penicillin-binding protein 1A [K05366; EC 2.4.99.28, 3.4.16.4]
- LBYS11_17165: peptidoglycan glycosyltransferase [K03693]
